Transport, extracellular in Saccharomyces cerevisiae S288C (part 1 of 2)
Subsystem of iFF708 (Sophlechim/Modelagem-in-silico-de-plataformas-microbianas-em-escala-gen-mica), a genome-scale metabolic model of Saccharomyces cerevisiae S288C. It holds 282 reactions and 75 genes.

1. General amino acid permease AGP3 (AGP3_2)
   H(+) [extracellular space] + L-aspartate_C4H7NO4 [extracellular space] <=> L-aspartate_C4H7NO4 [cytosol]
   Genes: AGP3 [YFL055W]

2. Dicarboxylic amino acid permease (DIP5_4)
   H(+) [extracellular space] + L-aspartate_C4H7NO4 [extracellular space] <=> L-aspartate_C4H7NO4 [cytosol]
   Genes: DIP5 [YPL265W]

3. General amino-acid permease GAP1 (GAP1_5)
   H(+) [extracellular space] + L-aspartate_C4H7NO4 [extracellular space] <=> L-aspartate_C4H7NO4 [cytosol]
   Genes: GAP1 [YKR039W]

4. General amino acid permease AGP3 (AGP3_1)
   L-glutamate_C5H9NO4 [extracellular space] <=> L-glutamate_C5H9NO4 [cytosol]
   Genes: AGP3 [YFL055W]

5. General amino acid permease AGP1 (AGP1_1)
   L-glutamate_C5H9NO4 [extracellular space] <=> L-glutamate_C5H9NO4 [cytosol]
   Genes: AGP1 [YCL025C]

6. Dicarboxylic amino acid permease (DIP5_1)
   L-glutamate_C5H9NO4 [extracellular space] <=> L-glutamate_C5H9NO4 [cytosol]
   Genes: DIP5 [YPL265W]

7. General amino-acid permease GAP1 (GAP1_1)
   L-glutamate_C5H9NO4 [extracellular space] <=> L-glutamate_C5H9NO4 [cytosol]
   Genes: GAP1 [YKR039W]

8. Sugar transporter STL1 (STL1_3)
   L-glutamate_C5H9NO4 [extracellular space] <=> L-glutamate_C5H9NO4 [cytosol]
   Genes: STL1 [YDR536W]

9. Sugar transporter STL1 (STL1_4)
   L-glutamate_C5H9NO4 [extracellular space] <=> L-glutamate_C5H9NO4 [cytosol]
   Genes: STL1 [YDR536W]

10. Inorganic phosphate transporter (PHO84)
   H(+) [extracellular space] + phosphate_H3O4P [extracellular space] <=> phosphate_H3O4P [cytosol]
   Genes: PHO84 [YML123C]

11. General amino acid permease AGP3 (AGP3_3)
   H(+) [extracellular space] + L-serine_C3H7NO3 [extracellular space] <=> L-serine_C3H7NO3 [cytosol]
   Genes: AGP3 [YFL055W]

12. General amino acid permease AGP1 (AGP1_12)
   H(+) [extracellular space] + L-serine_C3H7NO3 [extracellular space] <=> L-serine_C3H7NO3 [cytosol]
   Genes: AGP1 [YCL025C]

13. General amino-acid permease GAP1 (GAP1_18)
   H(+) [extracellular space] + L-serine_C3H7NO3 [extracellular space] <=> L-serine_C3H7NO3 [cytosol]
   Genes: GAP1 [YKR039W]

14. Dicarboxylic amino acid permease (DIP5_7)
   H(+) [extracellular space] + L-serine_C3H7NO3 [extracellular space] <=> L-serine_C3H7NO3 [cytosol]
   Genes: DIP5 [YPL265W]

15. High-affinity glutamine permease (GNP1_6)
   H(+) [extracellular space] + L-serine_C3H7NO3 [extracellular space] <=> L-serine_C3H7NO3 [cytosol]
   Genes: GNP1 [YDR508C]

16. Ammonium transporter MEP3 (MEP3)
   NH3_H3N [extracellular space] <=> NH3_H3N [cytosol]
   Genes: MEP3 [YPR138C]

17. Ammonium transporter MEP1 (MEP1)
   NH3_H3N [extracellular space] <=> NH3_H3N [cytosol]
   Genes: MEP1 [YGR121C]

18. Ammonium transporter MEP2 (MEP2)
   NH3_H3N [extracellular space] <=> NH3_H3N [cytosol]
   Genes: MEP2 [YNL142W]

19. Transport of spermine, extracellular (U225_)
   spermine_C10H26N4 [extracellular space] => spermine_C10H26N4 [cytosol]

20. Transport of hypoxanthine, extracellular (U201_)
   H(+) [extracellular space] + hypoxanthine_C5H4N4O [extracellular space] <=> hypoxanthine_C5H4N4O [cytosol]

21. Probable glucose transporter HXT5 (HXT5_1)
   alpha-D-glucose_C6H12O6 [extracellular space] => alpha-D-glucose_C6H12O6 [cytosol]
   Genes: HXT5 [YHR096C]

22. Probable glucose transporter HXT5 (HXT5_2)
   D-fructose_C6H12O6 [extracellular space] => D-fructose_C6H12O6 [cytosol]
   Genes: HXT5 [YHR096C]

23. Probable glucose transporter HXT5 (HXT5_3)
   alpha-D-mannose_C6H12O6 [extracellular space] => alpha-D-mannose_C6H12O6 [cytosol]
   Genes: HXT5 [YHR096C]

24. Hexose transporter HXT11 (HXT11_5)
   alpha-D-mannose_C6H12O6 [extracellular space] => alpha-D-mannose_C6H12O6 [cytosol]
   Genes: HXT11 [YOL156W]

25. Hexose transporter HXT11 (HXT11_4)
   D-fructose_C6H12O6 [extracellular space] => D-fructose_C6H12O6 [cytosol]
   Genes: HXT11 [YOL156W]

26. Transport of oxidized glutathione, extracellular (U224_)
   oxidized glutathione_C20H32N6O12S2 [extracellular space] => oxidized glutathione_C20H32N6O12S2 [cytosol]

27. Hexose transporter HXT11 (HXT11_1)
   alpha-D-glucose_C6H12O6 [extracellular space] => alpha-D-glucose_C6H12O6 [cytosol]
   Genes: HXT11 [YOL156W]

28. Transport of nucleosides and deoxynucleoside, extracellular (U200_)
   deoxyuridine_C9H12N2O5 [extracellular space] + H(+) [extracellular space] => deoxyuridine_C9H12N2O5 [cytosol]

29. Hexose transporter HXT11 (HXT11_3)
   D-galactose_C6H12O6 [extracellular space] => D-galactose_C6H12O6 [cytosol]
   Genes: HXT11 [YOL156W]

30. Hexose transporter HXT11 (HXT11_2)
   alpha-D-glucose_C6H12O6 [extracellular space] => alpha-D-glucose_C6H12O6 [cytosol]
   Genes: HXT11 [YOL156W]

31. Transport of oxygen, extracellular (U227_)
   oxygen [extracellular space] <=> oxygen [cytosol]

32. Transport of formate, extracellular (U203_)
   formate_CH2O2 [extracellular space] <=> formate_CH2O2 [cytosol]

33. Galactose transporter (GAL2_2)
   D-galactose_C6H12O6 [extracellular space] => D-galactose_C6H12O6 [cytosol]
   Genes: GAL2 [YLR081W]

34. Transport of pimelic acid, extracellular (U226_)
   pimelic acid_C7H12O4 [extracellular space] => pimelic acid_C7H12O4 [cytosol]

35. Transport of xanthine, extracellular (U202_)
   xanthine_C5H4N4O2 [extracellular space] <=> xanthine_C5H4N4O2 [cytosol]

36. Purine-cytosine permease FCY22 (FCY22_1)
   H(+) [extracellular space] + cytosine_C4H5N3O [extracellular space] => cytosine_C4H5N3O [cytosol]
   Genes: FCY22 [YER060W-A]

37. High-affinity hexose transporter HXT6 (HXT3_1)
   alpha-D-glucose_C6H12O6 [extracellular space] => alpha-D-glucose_C6H12O6 [cytosol]
   Genes: HXT3 [YDR345C]

38. Purine-cytosine permease FCY22 (FCY22_3)
   guanine_C5H5N5O [extracellular space] + H(+) [extracellular space] <=> guanine_C5H5N5O [cytosol]
   Genes: FCY22 [YER060W-A]

39. Purine-cytosine permease FCY2 (FCY2_3)
   guanine_C5H5N5O [extracellular space] + H(+) [extracellular space] <=> guanine_C5H5N5O [cytosol]
   Genes: FCY2 [YER056C]

40. Vitamin B6 transporter TPN1 (TPN1_3)
   guanine_C5H5N5O [extracellular space] + H(+) [extracellular space] <=> guanine_C5H5N5O [cytosol]
   Genes: TPN1 [YGL186C]

41. Purine-cytosine permease FCY21 (FCY21_3)
   guanine_C5H5N5O [extracellular space] + H(+) [extracellular space] <=> guanine_C5H5N5O [cytosol]
   Genes: FCY21 [YER060W]

42. High-affinity hexose transporter HXT6 (HXT3_2)
   D-fructose_C6H12O6 [extracellular space] => D-fructose_C6H12O6 [cytosol]
   Genes: HXT3 [YDR345C]

43. Purine-cytosine permease FCY22 (FCY22_2)
   adenine_C5H5N5 [extracellular space] + H(+) [extracellular space] => adenine_C5H5N5 [cytosol]
   Genes: FCY22 [YER060W-A]

44. Transport of D-glucosamine 6-phosphate, extracellular (U221_)
   D-glucosamine 6-phosphate_C6H14NO8P [extracellular space] <=> D-glucosamine 6-phosphate_C6H14NO8P [cytosol]

45. High-affinity hexose transporter HXT6 (HXT3_3)
   alpha-D-mannose_C6H12O6 [extracellular space] => alpha-D-mannose_C6H12O6 [cytosol]
   Genes: HXT3 [YDR345C]

46. Transport of fucose, extracellular (U159_)
   H(+) [extracellular space] + beta-D-fucose_C6H12O5 [extracellular space] <=> beta-D-fucose_C6H12O5 [cytosol]

47. Putative thiamine transporter YOR071C (YOR071CNRT1)
   H(+) [extracellular space] + thiamin_C12H17N4OS [extracellular space] => thiamin_C12H17N4OS [cytosol]
   Genes: NRT1 [YOR071C]

48. Transport of thymine, extracellular (U220_)
   thymine_C5H6N2O2 [extracellular space] <=> thymine_C5H6N2O2 [cytosol] + H(+) [extracellular space]

49. acetate transport via proton symport (BPH1)
   acetate_C2H4O2 [extracellular space] + H(+) [extracellular space] <=> acetate_C2H4O2 [cytosol]
   Genes: BPH1 [YCR032W]

50. Transport of 7,8-diaminononanoate, extracellular (U223_)
   7,8-diaminononanoate_C9H20N2O2 [extracellular space] + H(+) [extracellular space] <=> 7,8-diaminononanoate_C9H20N2O2 [cytosol]

51. Transport of 8-amino-7-oxononanoate, extracellular (U222_)
   8-amino-7-oxononanoate_C9H17NO3 [extracellular space] + H(+) [extracellular space] <=> 8-amino-7-oxononanoate_C9H17NO3 [cytosol]

52. Transport of fatty acids, extracellular (U209_)
   palmitic acid_C16H32O2 [extracellular space] => palmitic acid_C16H32O2 [cytosol]

53. Myo-inositol transporter 2 (ITR2)
   myo-inositol_C6H12O6 [extracellular space] + H(+) [extracellular space] => myo-inositol_C6H12O6 [cytosol]
   Genes: ITR2 [YOL103W]

54. Hexose transporter HXT9 (HXT9_1)
   alpha-D-glucose_C6H12O6 [extracellular space] => alpha-D-glucose_C6H12O6 [cytosol]
   Genes: HXT9 [YJL219W]

55. Hexose transporter HXT9 (HXT9_2)
   D-galactose_C6H12O6 [extracellular space] => D-galactose_C6H12O6 [cytosol]
   Genes: HXT9 [YJL219W]

56. Carboxylic acid transporter protein homolog (JEN1_2)
   H(+) [extracellular space] + pyruvate_C3H4O3 [extracellular space] => pyruvate_C3H4O3 [cytosol]
   Genes: JEN1 [YKL217W]

57. Hexose transporter HXT9 (HXT9_3)
   D-fructose_C6H12O6 [extracellular space] => D-fructose_C6H12O6 [cytosol]
   Genes: HXT9 [YJL219W]

58. Carboxylic acid transporter protein homolog (JEN1_1)
   H(+) [extracellular space] + (R)-lactate_C3H6O3 [extracellular space] <=> (R)-lactate_C3H6O3 [cytosol]
   Genes: JEN1 [YKL217W]

59. Hexose transporter HXT9 (HXT9_4)
   alpha-D-mannose_C6H12O6 [extracellular space] => alpha-D-mannose_C6H12O6 [cytosol]
   Genes: HXT9 [YJL219W]

60. Myo-inositol transporter 1 (ITR1)
   myo-inositol_C6H12O6 [extracellular space] + H(+) [extracellular space] => myo-inositol_C6H12O6 [cytosol]
   Genes: ITR1 [YDR497C]

61. Transport of fatty acids, extracellular (U208_)
   myristic acid_C14H28O2 [extracellular space] => myristic acid_C14H28O2 [cytosol]

62. 7-keto 8-aminopelargonic acid transporter (BIO5)
   H(+) [extracellular space] + biotin_C10H16N2O3S [extracellular space] => biotin_C10H16N2O3S [cytosol]
   Genes: BIO5 [YNR056C]

63. H(+)/biotin symporter (VHT1)
   H(+) [extracellular space] + biotin_C10H16N2O3S [extracellular space] <=> biotin_C10H16N2O3S [cytosol]
   Genes: VHT1 [YGR065C]

64. High-affinity potassium transport protein (TRK1)
   potassium [extracellular space] + H(+) [extracellular space] <=> potassium [cytosol]
   Genes: TRK1 [YJL129C]

65. General amino acid permease AGP1 (AGP1_4)
   H(+) [extracellular space] + L-glutamine_C5H10N2O3 [extracellular space] <=> L-glutamine_C5H10N2O3 [cytosol]
   Genes: AGP1 [YCL025C]

66. Dicarboxylic amino acid permease (DIP5_6)
   H(+) [extracellular space] + L-glutamine_C5H10N2O3 [extracellular space] <=> L-glutamine_C5H10N2O3 [cytosol]
   Genes: DIP5 [YPL265W]

67. General amino-acid permease GAP1 (GAP1_8)
   H(+) [extracellular space] + L-glutamine_C5H10N2O3 [extracellular space] <=> L-glutamine_C5H10N2O3 [cytosol]
   Genes: GAP1 [YKR039W]

68. High-affinity glutamine permease (GNP1_3)
   H(+) [extracellular space] + L-glutamine_C5H10N2O3 [extracellular space] <=> L-glutamine_C5H10N2O3 [cytosol]
   Genes: GNP1 [YDR508C]

69. General amino acid permease AGP1 (AGP1_3)
   L-asparagine_C4H8N2O3 [extracellular space] + H(+) [extracellular space] <=> L-asparagine_C4H8N2O3 [cytosol]
   Genes: AGP1 [YCL025C]

70. Dicarboxylic amino acid permease (DIP5_3)
   L-asparagine_C4H8N2O3 [extracellular space] + H(+) [extracellular space] <=> L-asparagine_C4H8N2O3 [cytosol]
   Genes: DIP5 [YPL265W]

71. General amino-acid permease GAP1 (GAP1_4)
   L-asparagine_C4H8N2O3 [extracellular space] + H(+) [extracellular space] <=> L-asparagine_C4H8N2O3 [cytosol]
   Genes: GAP1 [YKR039W]

72. High-affinity glutamine permease (GNP1_1)
   L-asparagine_C4H8N2O3 [extracellular space] + H(+) [extracellular space] <=> L-asparagine_C4H8N2O3 [cytosol]
   Genes: GNP1 [YDR508C]

73. General amino acid permease AGP1 (AGP1_6)
   H(+) [extracellular space] + L-isoleucine_C6H13NO2 [extracellular space] <=> L-isoleucine_C6H13NO2 [cytosol]
   Genes: AGP1 [YCL025C]

74. Leu/Val/Ile amino-acid permease (BAP2_2)
   H(+) [extracellular space] + L-isoleucine_C6H13NO2 [extracellular space] <=> L-isoleucine_C6H13NO2 [cytosol]
   Genes: BAP2 [YBR068C]

75. Valine/tyrosine/tryptophan amino-acid permease (TAT1_3)
   H(+) [extracellular space] + L-isoleucine_C6H13NO2 [extracellular space] <=> L-isoleucine_C6H13NO2 [cytosol]
   Genes: TAT1 [YBR069C]

76. Valine/tyrosine/tryptophan amino-acid permease (TAT1_8)
   H(+) [extracellular space] + L-isoleucine_C6H13NO2 [extracellular space] <=> L-isoleucine_C6H13NO2 [cytosol]
   Genes: TAT1 [YBR069C]

77. General amino-acid permease GAP1 (GAP1_10)
   H(+) [extracellular space] + L-isoleucine_C6H13NO2 [extracellular space] <=> L-isoleucine_C6H13NO2 [cytosol]
   Genes: GAP1 [YKR039W]

78. Valine amino-acid permease (BAP3_2)
   H(+) [extracellular space] + L-isoleucine_C6H13NO2 [extracellular space] <=> L-isoleucine_C6H13NO2 [cytosol]
   Genes: BAP3 [YDR046C]

79. General amino acid permease AGP1 (AGP1_5)
   H(+) [extracellular space] + L-histidine_C6H9N3O2 [extracellular space] <=> L-histidine_C6H9N3O2 [cytosol]
   Genes: AGP1 [YCL025C]

80. Valine/tyrosine/tryptophan amino-acid permease (TAT1_2)
   H(+) [extracellular space] + L-histidine_C6H9N3O2 [extracellular space] <=> L-histidine_C6H9N3O2 [cytosol]
   Genes: TAT1 [YBR069C]

81. Histidine permease (HIP1)
   H(+) [extracellular space] + L-histidine_C6H9N3O2 [extracellular space] <=> L-histidine_C6H9N3O2 [cytosol]
   Genes: HIP1 [YGR191W]

82. General amino-acid permease GAP1 (GAP1_9)
   H(+) [extracellular space] + L-histidine_C6H9N3O2 [extracellular space] <=> L-histidine_C6H9N3O2 [cytosol]
   Genes: GAP1 [YKR039W]

83. General amino acid permease AGP1 (AGP1_8)
   L-methionine_C5H11NO2S [extracellular space] + H(+) [extracellular space] <=> L-methionine_C5H11NO2S [cytosol]
   Genes: AGP1 [YCL025C]

84. Leu/Val/Ile amino-acid permease (BAP2_4)
   L-methionine_C5H11NO2S [extracellular space] + H(+) [extracellular space] <=> L-methionine_C5H11NO2S [cytosol]
   Genes: BAP2 [YBR068C]

85. General amino-acid permease GAP1 (GAP1_12)
   L-methionine_C5H11NO2S [extracellular space] + H(+) [extracellular space] <=> L-methionine_C5H11NO2S [cytosol]
   Genes: GAP1 [YKR039W]

86. Low-affinity methionine permease (MUP3)
   L-methionine_C5H11NO2S [extracellular space] + H(+) [extracellular space] <=> L-methionine_C5H11NO2S [cytosol]
   Genes: MUP3 [YHL036W]

87. High-affinity methionine permease (MUP1)
   L-methionine_C5H11NO2S [extracellular space] + H(+) [extracellular space] <=> L-methionine_C5H11NO2S [cytosol]
   Genes: MUP1 [YGR055W]

88. Valine amino-acid permease (BAP3_4)
   L-methionine_C5H11NO2S [extracellular space] + H(+) [extracellular space] <=> L-methionine_C5H11NO2S [cytosol]
   Genes: BAP3 [YDR046C]

89. High-affinity glutamine permease (GNP1_5)
   L-methionine_C5H11NO2S [extracellular space] + H(+) [extracellular space] <=> L-methionine_C5H11NO2S [cytosol]
   Genes: GNP1 [YDR508C]

90. General amino acid permease AGP1 (AGP1_7)
   L-leucine_C6H13NO2 [extracellular space] + H(+) [extracellular space] <=> L-leucine_C6H13NO2 [cytosol]
   Genes: AGP1 [YCL025C]

91. Leu/Val/Ile amino-acid permease (BAP2_3)
   L-leucine_C6H13NO2 [extracellular space] + H(+) [extracellular space] <=> L-leucine_C6H13NO2 [cytosol]
   Genes: BAP2 [YBR068C]

92. Valine/tyrosine/tryptophan amino-acid permease (TAT1_4)
   L-leucine_C6H13NO2 [extracellular space] + H(+) [extracellular space] <=> L-leucine_C6H13NO2 [cytosol]
   Genes: TAT1 [YBR069C]

93. Valine/tyrosine/tryptophan amino-acid permease (TAT1_9)
   L-leucine_C6H13NO2 [extracellular space] + H(+) [extracellular space] <=> L-leucine_C6H13NO2 [cytosol]
   Genes: TAT1 [YBR069C]

94. General amino-acid permease GAP1 (GAP1_11)
   L-leucine_C6H13NO2 [extracellular space] + H(+) [extracellular space] <=> L-leucine_C6H13NO2 [cytosol]
   Genes: GAP1 [YKR039W]

95. Valine amino-acid permease (BAP3_3)
   L-leucine_C6H13NO2 [extracellular space] + H(+) [extracellular space] <=> L-leucine_C6H13NO2 [cytosol]
   Genes: BAP3 [YDR046C]

96. High-affinity glutamine permease (GNP1_4)
   L-leucine_C6H13NO2 [extracellular space] + H(+) [extracellular space] <=> L-leucine_C6H13NO2 [cytosol]
   Genes: GNP1 [YDR508C]

97. General amino acid permease AGP1 (AGP1_9)
   L-phenylalanine_C9H11NO2 [extracellular space] + H(+) [extracellular space] <=> L-phenylalanine_C9H11NO2 [cytosol]
   Genes: AGP1 [YCL025C]

98. Leu/Val/Ile amino-acid permease (BAP2_5)
   L-phenylalanine_C9H11NO2 [extracellular space] + H(+) [extracellular space] <=> L-phenylalanine_C9H11NO2 [cytosol]
   Genes: BAP2 [YBR068C]

99. General amino-acid permease GAP1 (GAP1_13)
   L-phenylalanine_C9H11NO2 [extracellular space] + H(+) [extracellular space] <=> L-phenylalanine_C9H11NO2 [cytosol]
   Genes: GAP1 [YKR039W]

100. Tryptophan permease (TAT2_4)
   L-phenylalanine_C9H11NO2 [extracellular space] + H(+) [extracellular space] <=> L-phenylalanine_C9H11NO2 [cytosol]
   Genes: TAT2 [YOL020W]

101. Valine amino-acid permease (BAP3_5)
   L-phenylalanine_C9H11NO2 [extracellular space] + H(+) [extracellular space] <=> L-phenylalanine_C9H11NO2 [cytosol]
   Genes: BAP3 [YDR046C]

102. Leu/Val/Ile amino-acid permease (BAP2_1)
   H(+) [extracellular space] + L-cysteine_C3H7NO2S [extracellular space] <=> L-cysteine_C3H7NO2S [cytosol]
   Genes: BAP2 [YBR068C]

103. Valine/tyrosine/tryptophan amino-acid permease (TAT1_1)
   H(+) [extracellular space] + L-cysteine_C3H7NO2S [extracellular space] <=> L-cysteine_C3H7NO2S [cytosol]
   Genes: TAT1 [YBR069C]

104. Tryptophan permease (TAT2_2)
   H(+) [extracellular space] + L-cysteine_C3H7NO2S [extracellular space] <=> L-cysteine_C3H7NO2S [cytosol]
   Genes: TAT2 [YOL020W]

105. Valine amino-acid permease (BAP3_1)
   H(+) [extracellular space] + L-cysteine_C3H7NO2S [extracellular space] <=> L-cysteine_C3H7NO2S [cytosol]
   Genes: BAP3 [YDR046C]

106. General amino-acid permease GAP1 (GAP1_6)
   H(+) [extracellular space] + L-cysteine_C3H7NO2S [extracellular space] <=> L-cysteine_C3H7NO2S [cytosol]
   Genes: GAP1 [YKR039W]

107. High-affinity glutamine permease (GNP1_2)
   H(+) [extracellular space] + L-cysteine_C3H7NO2S [extracellular space] <=> L-cysteine_C3H7NO2S [cytosol]
   Genes: GNP1 [YDR508C]

108. Leu/Val/Ile amino-acid permease (BAP2_6)
   H(+) [extracellular space] + L-tryptophan_C11H12N2O2 [extracellular space] <=> L-tryptophan_C11H12N2O2 [cytosol]
   Genes: BAP2 [YBR068C]

109. Valine/tyrosine/tryptophan amino-acid permease (TAT1_5)
   H(+) [extracellular space] + L-tryptophan_C11H12N2O2 [extracellular space] <=> L-tryptophan_C11H12N2O2 [cytosol]
   Genes: TAT1 [YBR069C]

110. General amino-acid permease GAP1 (GAP1_15)
   H(+) [extracellular space] + L-tryptophan_C11H12N2O2 [extracellular space] <=> L-tryptophan_C11H12N2O2 [cytosol]
   Genes: GAP1 [YKR039W]

111. Tryptophan permease (TAT2_5)
   H(+) [extracellular space] + L-tryptophan_C11H12N2O2 [extracellular space] <=> L-tryptophan_C11H12N2O2 [cytosol]
   Genes: TAT2 [YOL020W]

112. Valine amino-acid permease (BAP3_6)
   H(+) [extracellular space] + L-tryptophan_C11H12N2O2 [extracellular space] <=> L-tryptophan_C11H12N2O2 [cytosol]
   Genes: BAP3 [YDR046C]

113. Valine/tyrosine/tryptophan amino-acid permease (TAT1_10)
   H(+) [extracellular space] + L-tryptophan_C11H12N2O2 [extracellular space] <=> L-tryptophan_C11H12N2O2 [cytosol]
   Genes: TAT1 [YBR069C]

114. General amino acid permease AGP1 (AGP1_2)
   H(+) [extracellular space] + L-alanine_C3H7NO2 [extracellular space] <=> L-alanine_C3H7NO2 [cytosol]
   Genes: AGP1 [YCL025C]

115. Dicarboxylic amino acid permease (DIP5_2)
   H(+) [extracellular space] + L-alanine_C3H7NO2 [extracellular space] <=> L-alanine_C3H7NO2 [cytosol]
   Genes: DIP5 [YPL265W]

116. Tryptophan permease (TAT2_1)
   H(+) [extracellular space] + L-alanine_C3H7NO2 [extracellular space] <=> L-alanine_C3H7NO2 [cytosol]
   Genes: TAT2 [YOL020W]

117. General amino-acid permease GAP1 (GAP1_2)
   H(+) [extracellular space] + L-alanine_C3H7NO2 [extracellular space] <=> L-alanine_C3H7NO2 [cytosol]
   Genes: GAP1 [YKR039W]

118. Proline-specific permease (PUT4_1)
   H(+) [extracellular space] + L-alanine_C3H7NO2 [extracellular space] <=> L-alanine_C3H7NO2 [cytosol]
   Genes: PUT4 [YOR348C]

119. Leu/Val/Ile amino-acid permease (BAP2_8)
   H(+) [extracellular space] + L-valine_C5H11NO2 [extracellular space] <=> L-valine_C5H11NO2 [cytosol]
   Genes: BAP2 [YBR068C]

120. Valine/tyrosine/tryptophan amino-acid permease (TAT1_7)
   H(+) [extracellular space] + L-valine_C5H11NO2 [extracellular space] <=> L-valine_C5H11NO2 [cytosol]
   Genes: TAT1 [YBR069C]

121. General amino acid permease AGP1 (AGP1_11)
   H(+) [extracellular space] + L-valine_C5H11NO2 [extracellular space] <=> L-valine_C5H11NO2 [cytosol]
   Genes: AGP1 [YCL025C]

122. General amino-acid permease GAP1 (GAP1_17)
   H(+) [extracellular space] + L-valine_C5H11NO2 [extracellular space] <=> L-valine_C5H11NO2 [cytosol]
   Genes: GAP1 [YKR039W]

123. Valine amino-acid permease (BAP3_8)
   H(+) [extracellular space] + L-valine_C5H11NO2 [extracellular space] <=> L-valine_C5H11NO2 [cytosol]
   Genes: BAP3 [YDR046C]

124. Transport of riboflavin, extracellular (U229_)
   riboflavin_C17H20N4O6 [extracellular space] + H(+) [extracellular space] => riboflavin_C17H20N4O6 [cytosol]

125. Leu/Val/Ile amino-acid permease (BAP2_7)
   H(+) [extracellular space] + L-tyrosine_C9H11NO3 [extracellular space] <=> L-tyrosine_C9H11NO3 [cytosol]
   Genes: BAP2 [YBR068C]

126. Valine/tyrosine/tryptophan amino-acid permease (TAT1_6)
   H(+) [extracellular space] + L-tyrosine_C9H11NO3 [extracellular space] <=> L-tyrosine_C9H11NO3 [cytosol]
   Genes: TAT1 [YBR069C]

127. General amino acid permease AGP1 (AGP1_10)
   H(+) [extracellular space] + L-tyrosine_C9H11NO3 [extracellular space] <=> L-tyrosine_C9H11NO3 [cytosol]
   Genes: AGP1 [YCL025C]

128. General amino-acid permease GAP1 (GAP1_16)
   H(+) [extracellular space] + L-tyrosine_C9H11NO3 [extracellular space] <=> L-tyrosine_C9H11NO3 [cytosol]
   Genes: GAP1 [YKR039W]

129. Tryptophan permease (TAT2_6)
   H(+) [extracellular space] + L-tyrosine_C9H11NO3 [extracellular space] <=> L-tyrosine_C9H11NO3 [cytosol]
   Genes: TAT2 [YOL020W]

130. Valine amino-acid permease (BAP3_7)
   H(+) [extracellular space] + L-tyrosine_C9H11NO3 [extracellular space] <=> L-tyrosine_C9H11NO3 [cytosol]
   Genes: BAP3 [YDR046C]

131. Valine/tyrosine/tryptophan amino-acid permease (TAT1_11)
   H(+) [extracellular space] + L-tyrosine_C9H11NO3 [extracellular space] <=> L-tyrosine_C9H11NO3 [cytosol]
   Genes: TAT1 [YBR069C]

132. Transport of succinate, extracellular (U205_)
   H(+) [extracellular space] + succinate_C4H6O4 [extracellular space] <=> succinate_C4H6O4 [cytosol]

133. High-affinity hexose transporter HXT6 (HXT7_3)
   alpha-D-mannose_C6H12O6 [extracellular space] => alpha-D-mannose_C6H12O6 [cytosol]
   Genes: HXT7 [YDR342C]

134. High-affinity hexose transporter HXT6 (HXT7_1)
   alpha-D-glucose_C6H12O6 [extracellular space] => alpha-D-glucose_C6H12O6 [cytosol]
   Genes: HXT7 [YDR342C]

135. High-affinity hexose transporter HXT6 (HXT7_2)
   D-fructose_C6H12O6 [extracellular space] => D-fructose_C6H12O6 [cytosol]
   Genes: HXT7 [YDR342C]

136. Transport of carbon dioxide, extracellular (U228_)
   CO2_CO2 [extracellular space] <=> CO2_CO2 [cytosol]

137. Transport of ethanol, extracellular (U204_)
   ethanol_C2H6O [extracellular space] <=> ethanol_C2H6O [cytosol]

138. Transport of dicarboxylates, extracellular (U207_)
   H(+) [extracellular space] + fumarate_C4H4O4 [extracellular space] <=> fumarate_C4H4O4 [cytosol]

139. Purine-cytosine permease FCY2 (FCY2_1)
   H(+) [extracellular space] + cytosine_C4H5N3O [extracellular space] => cytosine_C4H5N3O [cytosol]
   Genes: FCY2 [YER056C]